# Xylene degradation - Xenorhabdus nematophila AN6/1
KEGG pathway xnm00622
Organism: Xenorhabdus nematophila AN6/1 (Prokaryotes > Bacteria > Enterobacteria > Xenorhabdus)
The steps and any description are KEGG's general ones. This genome's genes are matched to them by orthology.
Class: Metabolism > Xenobiotics biodegradation and metabolism

Reactions
4-Hydroxy-2-oxopentanoate => Pyruvate + Acetaldehyde. Acetaldehyde + Pyruvate <=> 4-Hydroxy-2-oxopentanoate (R00750, EC 4.1.3.39). Catalysed by 4-hydroxy 2-oxovalerate aldolase: XNC2_0241.
2-Hydroxy-5-methyl-cis,cis-muconate <=> 2-Oxo-5-methyl-cis-muconate (R05389, EC 5.3.2.6). Catalysed by 4-oxalocrotonate tautomerase: XNC2_4405.
